Propanoate metabolism in Pseudomonas putida KT2440
Subsystem of m9-EX_glc_e7.44-EX_h2o2_e0.5-oxidative_stress_60minContext_Model (extrevaro/e-merlin), a genome-scale metabolic model of Pseudomonas putida KT2440. It holds 3 reactions and 3 genes.
The model file names no subsystems; reactions are grouped by the subsystem or pathway that their identifiers have in BiGG, VMH, KEGG or MetaCyc, so a group may be only a fragment of its pathway.

reaction | equation | compartment | EC | gene rule | PMID
Acetyl-CoA synthase (propionate) | ATP C10H12N5O13P3 + CoA + Propionate (n-C3:0) → AMP C10H12N5O7P + Propanoyl-CoA + Diphosphate | cytosol | 6.2.1.17 | PP_2351 | -
(S)-Methylmalonate semialdehyde:NAD+ oxidoreductase (CoA-propanoylating) | CoA + (S)-Methylmalonate semialdehyde + NAD+ → CO2 + NADH + Propanoyl-CoA | cytosol | 1.2.1.27 | PP_4667 | -
Acetoacetyl-CoA:acetate CoA-transferase | Acetoacetate + ATP C10H12N5O13P3 + CoA → Acetoacetyl-CoA + AMP C10H12N5O7P + Diphosphate | cytosol | 6.2.1.16 | PP_3071 | -

Genes: PP_2351, PP_4667, PP_3071